Peptidoglycan biosynthesis in an organism or community that the file does not name
Subsystem of 2014_06_26_model (marichards/methanococcus), a genome-scale metabolic model of an organism or community that the file does not name. It holds 4 reactions and 4 genes.
The model file names no subsystems; reactions are grouped by the subsystem or pathway that their identifiers have in BiGG, VMH, KEGG or MetaCyc, so a group may be only a fragment of its pathway.

1. Undecaprenyl-diphospho-N-acetylmuramoyl-(N-acetylglucosamine)-, EC 6.3.5.-
   ATP + NH3 + Undecaprenyl-diphospho-N-acetylmuramoyl-N-acetylglucosamine-L-alanyl-gamma-D-glutamyl-L-lysyl-D-alanyl-D-alanine => H + Phosphate + ADP + Undecaprenyl-diphospho-N-acetylmuramoyl-N-acetylglucosamine-L-alanyl-D-isoglutaminyl-L-lysyl-D-alanyl-D-alanine  (cytosol)
   Genes: mmp1206

2. Undecaprenyl-diphosphate phosphohydrolase, EC 3.6.1.27
   H2O + Bactoprenyl_diphosphate => H + Phosphate + Undecaprenylphosphate  (cytosol)
   Genes: mmp1144

3. UDPMurAc(oyl-L-Ala-D-gamma-Glu-L-Lys-D-Ala-D-Ala):undecaprenyl-, EC 2.7.8.13
   Undecaprenylphosphate + UDP-N-acetylmuramoyl-L-alanyl-D-glutamyl-6-carboxy-L-lysyl-D-alanyl-_D-alanine => UMP + Undecaprenyl-diphospho-N-acetylmuramoyl-L-alanyl-D-glutamyl-meso-2-6-diaminopimeloyl-D-alanyl-D-alanine  (cytosol)
   Genes: mmp1423

4. UDP-N-acetylglucosamine-N-acetylmuramyl-(pentapeptide)pyrophosphoryl-undecaprenol N-acetylglucosamine transferase, EC 2.4.1.227
   UDP-N-acetylglucosamine + Undecaprenyl-diphospho-N-acetylmuramoyl-L-alanyl-D-glutamyl-meso-2-6-diaminopimeloyl-D-alanyl-D-alanine => UDP + Undecaprenyl-diphospho-N-acetylmuramoyl-N-acetylglucosamine-L-ala-D-glu-meso-2-6-diaminopimeloyl-D-ala-D-ala  (cytosol)
   Genes: mmp0403